Vibrionaceae_NWS_MAG_00017_testmultiplegenomes (TheMEMOLab/SalmonMicrobialGenomeAtlas_SMGA): Amino sugar and nucleotide sugar metabolism
Organism: an organism or community that the file does not name
9 reactions and 12 genes.
The model file names no subsystems; reactions are grouped by the subsystem or pathway that their identifiers have in BiGG, VMH, KEGG or MetaCyc, so a group may be only a fragment of its pathway.

- H2O + N,N'-diacetylchitobiose -> 2 N-Acetyl-D-glucosamine in the cytosol. chitobiose N acetylglucosaminohydrolase (EC 3.2.1.52), encoded by Vibrionaceae_NWS_MAG_00017__testmultiplegenomes.RAST.CDS.149 or Vibrionaceae_NWS_MAG_00017__testmultiplegenomes.RAST.CDS.1988 or Vibrionaceae_NWS_MAG_00017__testmultiplegenomes.RAST.CDS.2734.
- ATP + N-Acetyl-D-glucosamine -> H+ + ADP + N-Acetyl-D-glucosamine 6-phosphate in the cytosol. ATP N acetyl D glucosamine 6 phosphotransferase (EC 2.7.1.59), encoded by Vibrionaceae_NWS_MAG_00017__testmultiplegenomes.RAST.CDS.2265.
- H2O + N-Acetyl-D-glucosamine 6-phosphate <-> Acetate + D-Glucosamine 6-phosphate in the cytosol. N Acetyl D glucosamine 6 phosphate amidohydrolase (EC 3.5.1.25), encoded by Vibrionaceae_NWS_MAG_00017__testmultiplegenomes.RAST.CDS.3140 or Vibrionaceae_NWS_MAG_00017__testmultiplegenomes.RAST.CDS.505.
- H2O + D-Glucosamine 6-phosphate -> Ammonium + D-Fructose 6-phosphate in the cytosol. D glucosamine 6 phosphate aminohydrolase ketol isomerizing (EC 3.5.99.6), encoded by Vibrionaceae_NWS_MAG_00017__testmultiplegenomes.RAST.CDS.506.
- D-Glucosamine 1-phosphate <-> D-Glucosamine 6-phosphate in the cytosol. D Glucosamine 1 phosphate 1 6 phosphomutase (EC 5.4.2.10), encoded by Vibrionaceae_NWS_MAG_00017__testmultiplegenomes.RAST.CDS.595 or Vibrionaceae_NWS_MAG_00017__testmultiplegenomes.RAST.CDS.620.
- NADP+ + UDP-N-acetylmuramate <-> H+ + NADPH + UDP-N-acetyl-3-O-(1-carboxyvinyl)-D-glucosamine in the cytosol. UDP N acetylmuramate NADP plus oxidoreductase (EC 1.1.1.158, 1.3.1.98), encoded by Vibrionaceae_NWS_MAG_00017__testmultiplegenomes.RAST.CDS.2302.
- Acetyl-CoA + D-Glucosamine 1-phosphate -> H+ + CoA + N-Acetyl-D-glucosamine 1-phosphate in the cytosol. Acetyl CoA D glucosamine 1 phosphate N acetyltransferase (EC 2.3.1.157), encoded by Vibrionaceae_NWS_MAG_00017__testmultiplegenomes.RAST.CDS.1115 and Vibrionaceae_NWS_MAG_00017__testmultiplegenomes.RAST.CDS.1115.
- UTP + N-Acetyl-D-glucosamine 1-phosphate -> Diphosphate + UDP-N-acetyl-D-glucosamine in the cytosol. UTP N acetyl alpha D glucosamine 1 phosphate uridylyltransferase (EC 2.7.7.23), encoded by Vibrionaceae_NWS_MAG_00017__testmultiplegenomes.RAST.CDS.1115 and Vibrionaceae_NWS_MAG_00017__testmultiplegenomes.RAST.CDS.1115.
- Phosphoenolpyruvate + UDP-N-acetyl-D-glucosamine -> Phosphate + UDP-N-acetyl-3-O-(1-carboxyvinyl)-D-glucosamine in the cytosol. Phosphoenolpyruvate UDP N acetyl D glucosamine 1 carboxyvinyl transferase (EC 2.5.1.7), encoded by Vibrionaceae_NWS_MAG_00017__testmultiplegenomes.RAST.CDS.1339.

Genes: Vibrionaceae_NWS_MAG_00017__testmultiplegenomes.RAST.CDS.149, Vibrionaceae_NWS_MAG_00017__testmultiplegenomes.RAST.CDS.1988, Vibrionaceae_NWS_MAG_00017__testmultiplegenomes.RAST.CDS.2734, Vibrionaceae_NWS_MAG_00017__testmultiplegenomes.RAST.CDS.1115, Vibrionaceae_NWS_MAG_00017__testmultiplegenomes.RAST.CDS.1339, Vibrionaceae_NWS_MAG_00017__testmultiplegenomes.RAST.CDS.506, Vibrionaceae_NWS_MAG_00017__testmultiplegenomes.RAST.CDS.2265, Vibrionaceae_NWS_MAG_00017__testmultiplegenomes.RAST.CDS.3140, Vibrionaceae_NWS_MAG_00017__testmultiplegenomes.RAST.CDS.505, Vibrionaceae_NWS_MAG_00017__testmultiplegenomes.RAST.CDS.595, Vibrionaceae_NWS_MAG_00017__testmultiplegenomes.RAST.CDS.620, Vibrionaceae_NWS_MAG_00017__testmultiplegenomes.RAST.CDS.2302